AGORA2 Streptococcus pneumoniae 5652 06: Propanoate metabolism
Organism: Streptococcus pneumoniae 5652 06
3 reactions and 4 genes.

1. 2-Oxobutanoate formate lyase (OBTFL), EC 2.3.1.54
   2-Oxobutanoate + CoA => Formate + Propanoyl-CoA  (cytosol)
   Genes: CN29_RS04480 or CN29_RS05300

2. Phosphate acetyltransferase (PTA2), EC 2.3.1.8
   phosphate + Propanoyl-CoA => CoA + Propanoyl phosphate  (cytosol)
   Genes: CN29_RS07365

3. Propionate kinase (PPAKr), EC 2.7.2.1
   ADP + Propanoyl phosphate <=> ATP + Propionate  (cytosol)
   Genes: CN29_RS12490

Genes: CN29_RS04480, CN29_RS05300, CN29_RS12490, CN29_RS07365